Cardiolipin Biosynthesis CL(12:0/i-17:0/i-19:0/i-19:0) (SMP0194524)

Organism: Homo sapiens
Category: Metabolite Pathway / Metabolic

Summary:
Cardiolipin (CL) is an important component of the inner mitochondrial membrane where it constitutes about 20% of the total lipid composition. It is essential for the optimal function of numerous enzymes that are involved in mitochondrial energy metabolism (Wikipedia). Cardiolipin biosynthesis occurs mainly in the mitochondria, but there also exists an alternative synthesis route for CDP-diacylglycerol that takes place in the endoplasmic reticulum. This second route may supplement this pathway. All membrane-localized enzymes are coloured dark green in the image. First, dihydroxyacetone phosphate (or glycerone phosphate) from glycolysis is used by the cytosolic enzyme glycerol-3-phosphate dehydrogenase [NAD(+)] to synthesize sn-glycerol 3-phosphate. Second, the mitochondrial outer membrane enzyme glycerol-3-phosphate acyltransferase esterifies an acyl-group to the sn-1 position of sn-glycerol 3-phosphate to form 1-acyl-sn-glycerol 3-phosphate (lysophosphatidic acid or LPA). Third, the enzyme 1-acyl-sn-glycerol-3-phosphate acyltransferase converts LPA into phosphatidic acid (PA or 1,2-diacyl-sn-glycerol 3-phosphate) by esterifying an acyl-group to the sn-2 position of the glycerol backbone. PA is then transferred to the inner mitochondrial membrane to continue cardiolipin synthesis. Fourth, magnesium-dependent phosphatidate cytidylyltransferase catalyzes the conversion of PA into CDP-diacylglycerol. Fifth, CDP-diacylglycerol--glycerol-3-phosphate 3-phosphatidyltransferase synthesizes phosphatidylglycerophosphate (PGP). Sixth, phosphatidylglycerophosphatase and protein-tyrosine phosphatase dephosphorylates PGP to form phosphatidylglycerol (PG). Last, cardiolipin synthase catalyzes the synthesis of cardiolipin by transferring a phosphatidyl group from a second CDP-diacylglycerol to PG. It requires a divalent metal cation cofactor.

Reactions among these elements:
1. Dihydroxyacetone phosphate + NADH => Glycerol 3-phosphate + NAD; enzyme: Glycerol-3-phosphate dehydrogenase [NAD(+)], cytoplasmic (GPD1)
2. Lauroyl-CoA + Glycerol 3-phosphate => Coenzyme A + LysoPA(12:0/0:0); enzyme: Glycerol-3-phosphate acyltransferase (GPAM), glycerol-3-phosphate acyltransferase

Proteins:
Glycerol-3-phosphate dehydrogenase [NAD(+)], cytoplasmic (GPD1, P21695); 1-Acyl-sn-glycerol-3-phosphate acyltransferase epsilon (AGPAT5, Q9NUQ2); Phosphatidate cytidylyltransferase 2 (CDS2, O95674); CDP-diacylglycerol--glycerol-3-phosphate 3-phosphatidyltransferase, mitochondrial (PGS1, Q32NB8); Phosphatidylglycerophosphatase and protein-tyrosine phosphatase 1 (PTPMT1, Q8WUK0); Cardiolipin synthase (CRLS1, Q9UJA2); Glycerol-3-phosphate acyltransferase

Genes in the diagram:
GPAM

Metabolites:
CDP-DG(i-19:0/i-19:0); Coenzyme A; Cytidine monophosphate; Cytidine triphosphate; Dihydroxyacetone phosphate; Glycerol 3-phosphate; Hydrogen Ion; Isoheptadecanoyl-CoA; Lauroyl-CoA; LysoPA(12:0/0:0); NAD; NADH; PG(16:0/16:0); Phosphate; Pyrophosphate; Water

References:
PMID 16678169, PMID 21173190, PMID 22409430, PMID 18238778, PMID 16460752, PMID 24549054, PMID 7772607, PMID 14702039, PMID 17974005